One subsystem of bin_022 (David-Lee86/min-com-choc), a genome-scale metabolic model of an organism or community that the file does not name: 3 reactions and 3 genes.

1. dUTP nucleotidohydrolase
   dUTP + H2O => H+ + dUMP + diphosphate  (cytosol)
   Genes: (bin_022_contig111_54872_55327_-) or (bin_022_contig110_36942_37310_-) or (bin_022_contig110_37401_37649_-)

2. dCTP nucleotidohydrolase
   dCTP + H2O => H+ + dCMP + diphosphate  (cytosol)
   Genes: (bin_022_contig110_36942_37310_-) or (bin_022_contig110_37401_37649_-)

3. RXN-14188
   5-hydroxy-CTP + H2O => 5-hydroxy-CMP + diphosphate + H+  (cytosol)

Subsystem: pyrimidine deoxyribonucleotides dephosphorylation